Cardiolipin Biosynthesis CL(18:2(9Z,12Z)/18:4(6Z,9Z,12Z,15Z)/20:2(11Z,14Z)/20:2(11Z,14Z)) (SMP0243837)

Organism: Homo sapiens
Category: Metabolic

Description
Cardiolipin (CL) is an important component of the inner mitochondrial membrane where it constitutes about 20% of the total lipid composition. It is essential for the optimal function of numerous enzymes that are involved in mitochondrial energy metabolism (Wikipedia). Cardiolipin biosynthesis occurs mainly in the mitochondria, but there also exists an alternative synthesis route for CDP-diacylglycerol that takes place in the endoplasmic reticulum. This second route may supplement this pathway. All membrane-localized enzymes are coloured dark green in the image. First, dihydroxyacetone phosphate (or glycerone phosphate) from glycolysis is used by the cytosolic enzyme glycerol-3-phosphate dehydrogenase [NAD(+)] to synthesize sn-glycerol 3-phosphate. Second, the mitochondrial outer membrane enzyme glycerol-3-phosphate acyltransferase esterifies an acyl-group to the sn-1 position of sn-glycerol 3-phosphate to form 1-acyl-sn-glycerol 3-phosphate (lysophosphatidic acid or LPA). Third, the enzyme 1-acyl-sn-glycerol-3-phosphate acyltransferase converts LPA into phosphatidic acid (PA or 1,2-diacyl-sn-glycerol 3-phosphate) by esterifying an acyl-group to the sn-2 position of the glycerol backbone. PA is then transferred to the inner mitochondrial membrane to continue cardiolipin synthesis. Fourth, magnesium-dependent phosphatidate cytidylyltransferase catalyzes the conversion of PA into CDP-diacylglycerol. Fifth, CDP-diacylglycerol--glycerol-3-phosphate 3-phosphatidyltransferase synthesizes phosphatidylglycerophosphate (PGP). Sixth, phosphatidylglycerophosphatase and protein-tyrosine phosphatase dephosphorylates PGP to form phosphatidylglycerol (PG). Last, cardiolipin synthase catalyzes the synthesis of cardiolipin by transferring a phosphatidyl group from a second CDP-diacylglycerol to PG. It requires a divalent metal cation cofactor.

Reactions among these elements
1. Dihydroxyacetone phosphate + NADH => Glycerol 3-phosphate + NAD; catalyst: Glycerol-3-phosphate dehydrogenase [NAD(+)], cytoplasmic (GPD1)
2. Linoleoyl-CoA + Glycerol 3-phosphate => Coenzyme A + LysoPA(18:2(9Z,12Z)/0:0); catalyst: Glycerol-3-phosphate acyltransferase (GPAM), glycerol-3-phosphate acyltransferase
3. LysoPA(18:2(9Z,12Z)/0:0) + Stearidonoyl-CoA => Coenzyme A + PA(18:2(9Z,12Z)/18:4(6Z,9Z,12Z,15Z)); catalyst: 1-Acyl-sn-glycerol-3-phosphate acyltransferase epsilon

Proteins
Glycerol-3-phosphate dehydrogenase [NAD(+)], cytoplasmic (GPD1, P21695); 1-Acyl-sn-glycerol-3-phosphate acyltransferase epsilon (AGPAT5, Q9NUQ2); Phosphatidate cytidylyltransferase 2 (CDS2, O95674); CDP-diacylglycerol--glycerol-3-phosphate 3-phosphatidyltransferase, mitochondrial (PGS1, Q32NB8); Phosphatidylglycerophosphatase and protein-tyrosine phosphatase 1 (PTPMT1, Q8WUK0); Cardiolipin synthase (CRLS1, Q9UJA2); Glycerol-3-phosphate acyltransferase

Genes in the diagram
GPAM

Metabolites
Coenzyme A; Cytidine monophosphate; Cytidine triphosphate; Dihydroxyacetone phosphate; Glycerol 3-phosphate; Hydrogen Ion; Linoleoyl-CoA; LysoPA(18:2(9Z,12Z)/0:0); NAD; NADH; PA(18:2(9Z,12Z)/18:4(6Z,9Z,12Z,15Z)); PG(16:0/16:0); Phosphate; Pyrophosphate; Stearidonoyl-CoA; Water

References
PMID 16678169, PMID 21173190, PMID 22409430, PMID 18238778, PMID 24549054, PMID 7772607, PMID 14702039, PMID 17974005